Glycerolipid metabolism in Yersinia pseudotuberculosis serotype IB (strain PB1/+)
Subsystem of Path2Models BMID000000140483, a genome-scale metabolic model of Yersinia pseudotuberculosis serotype IB (strain PB1/+). It holds 12 reactions and 22 genes.
The model assigns no subsystems; reactions are grouped by the KEGG pathway of their KEGG reaction, so a group may be only a fragment of its pathway. Arrows are two-way because the pipeline did not curate directions.

- H(+) + 3-phospho-D-glycerate + ADP ⇌ D-glycerate + ATP in the intracellular. ATP:(R)-glycerate 3-phosphotransferase (EC 2.7.1.31), encoded by YPTS_4035 or MetaCyc_GHIH_4176_MONOMER. KEGG R01514.
- H2O + D-glyceraldehyde + NAD(+) ⇌ 2 H(+) + NADH(2-) + D-glycerate in the intracellular. D-Glyceraldehyde:NAD+ oxidoreductase (EC 1.2.1.3), encoded by YPTS_2271. KEGG R01752.
- H(+) + ADP + glycerone phosphate ⇌ ATP + glycerone in the intracellular. ATP:glycerone phosphotransferase (EC 2.7.1.29), encoded by YPTS_0816 or YPTS_0817 or MetaCyc_GHIH_920_MONOMER. KEGG R01011.
- 3-[alpha-D-galactosyl-(1->6)-beta-D-galactosyl]-1,2-diacyl-sn-glycerol + H2O ⇌ D-galactopyranose + 1,2-diacyl-3-beta-D-galactosyl-sn-glycerol in the intracellular. Digalactosyl-diacylglycerol galactohydrolase (EC 3.2.1.22), encoded by YPTS_1727. KEGG R04470.
- H2O + a monoacylglycerol ⇌ H(+) + fatty acid anion + alditol in the intracellular. 1-acylglycerol acylhydrolase (EC 3.1.1.23, 3.1.1.79), no gene assigned. KEGG R01351, R07293.
- H2O + a triacylglycerol ⇌ H(+) + 1,2-diacyl-sn-glycerol + fatty acid anion in the intracellular. triacylglycerol acylhydrolase (EC 3.1.1.3, 3.1.1.34, 3.1.1.79), encoded by MetaCyc_GHIH_1941_MONOMER or MetaCyc_GHIH_3628_MONOMER. KEGG R01369, R02250.
- H(+) + a 1,2-diacylglycerol-3-phosphate + ADP ⇌ ATP + 1,2-diacyl-sn-glycerol in the intracellular. ATP:1,2-diacylglycerol 3-phosphotransferase (EC 2.7.1.107), encoded by YPTS_0392 or MetaCyc_GHIH_490_MONOMER. KEGG R02240.
- 1,2-diacyl-sn-glycerol + phosphate ⇌ a 1,2-diacylglycerol-3-phosphate + H2O in the intracellular. 1,2-diacyl-sn-glycerol 3-phosphate phosphohydrolase (EC 3.1.3.4, 3.1.3.81), encoded by YPTS_0392. KEGG R02239.
- a 1,2-diacylglycerol-3-phosphate + CoA ⇌ 1-acyl-sn-glycerol 3-phosphate + acyl-CoA in the intracellular. acyl-CoA:1-acyl-sn-glycerol-3-phosphate 2-O-acyltransferase (EC 2.3.1.51), encoded by YPTS_3532 or MetaCyc_GHIH_3671_MONOMER. KEGG R02241.
- CoA + 1-acyl-sn-glycerol 3-phosphate ⇌ acyl-CoA + sn-glycerol 3-phosphate(2-) in the intracellular. acyl-CoA:sn-glycerol-3-phosphate 1-O-acyltransferase (EC 2.3.1.15), encoded by YPTS_0391 or YPTS_2562 or YPTS_3558 or MetaCyc_GHIH_2689_MONOMER or MetaCyc_GHIH_3697_MONOMER or MetaCyc_GHIH_489_MONOMER. KEGG R00851.
- H(+) + sn-glycerol 3-phosphate(2-) + ADP ⇌ ATP + alditol in the intracellular. ATP:glycerol 3-phosphotransferase (EC 2.7.1.30), encoded by YPTS_0090 or YPTS_0853 or MetaCyc_GHIH_177_MONOMER. KEGG R00847.
- H2O + sn-glycerol 3-phosphate(2-) ⇌ alditol + phosphate in the intracellular. sn-glycerol-3-phosphate phosphohydrolase (EC 3.1.3.21), encoded by YPTS_0090 or YPTS_0853. KEGG R00841.